One subsystem of Oxford Tomato Core Model (taritkonuntakiet/dphil-fba-models), a genome-scale metabolic model of an organism or community that the file does not name: 3 reactions.

1. SULFATE-ADENYLYLTRANS-RXN:Sulfate adenylyltransferase, EC 2.7.7.4
   Sulfate + 0.9 ATP + 0.1 aATP + 0.45 H+ -> APS + 0.45 bPPI + 0.55 PPi  (plastid)

2. 1.8.4.9-RXN:Adenylyl-sulfate reductase (glutathione)
   APS + 2 GSH -> 0.09 OXIDIZED-GLUTATHIONE + 1.92 H+ + 0.17 aSO3 + 0.83 Sulfite + 0.91 OXIDIZED-GLUTATHIONE + AMP  (plastid)

3. SULFITE-REDUCTASE-FERREDOXIN-RXN:Sulfite reductase (ferredoxin), EC 1.8.7.1
   0.17 aSO3 + 0.83 Sulfite + 6.83 H+ + 6 Reduced_ferredoxins -> 6 Oxidized_ferredoxins + H2S + 3 H2O  (plastid)

Subsystem: sulfatereductionII(assimilatory)